One subsystem of Latilactobacillus_curvatus_ELA204100__testmultiplegenomes.RAST.fbamodel (TheMEMOLab/SalmonMicrobialGenomeAtlas_SMGA), a genome-scale metabolic model of Latilactobacillus curvatus: 15 reactions and 21 genes.
The model file names no subsystems; reactions are grouped by the subsystem or pathway that their identifiers have in BiGG, VMH, KEGG or MetaCyc, so a group may be only a fragment of its pathway.

- NAD + Phosphate + Glyceraldehyde3-phosphate <=> NADH + H+ + 1,3-Bisphospho-D-glycerate in the cytosol_0. D-Glyceraldehyde-3-phosphate:NAD+ oxidoreductase(phosphorylating) (EC 1.2.1.12, 1.2.1.59), encoded by Latilactobacillus_curvatus_ELA204100__testmultiplegenomes.RAST.CDS.968.
- ATP + 3-Phosphoglycerate <=> ADP + 1,3-Bisphospho-D-glycerate in the cytosol_0. ATP:3-phospho-D-glycerate 1-phosphotransferase (EC 2.7.2.3), encoded by Latilactobacillus_curvatus_ELA204100__testmultiplegenomes.RAST.CDS.967.
- NAD + L-Lactate <=> NADH + Pyruvate + H+ in the cytosol_0. (S)-Lactate:NAD+ oxidoreductase (EC 1.1.1.27), encoded by Latilactobacillus_curvatus_ELA204100__testmultiplegenomes.RAST.CDS.1941.
- Pyruvate + TPP + H+ => CO2 + 2-Hydroxyethyl-ThPP in the cytosol_0. pyruvate thiamin diphosphate acetaldehydetransferase decarboxylating (EC 1.2.4.1, 2.2.1.6, 4.1.1.1), encoded by Latilactobacillus_curvatus_ELA204100__testmultiplegenomes.RAST.CDS.652 or (Latilactobacillus_curvatus_ELA204100__testmultiplegenomes.RAST.CDS.758 and Latilactobacillus_curvatus_ELA204100__testmultiplegenomes.RAST.CDS.759).
- Lipoamide + 2-Hydroxyethyl-ThPP => TPP + S-Acetyldihydrolipoamide in the cytosol_0. 2-(alpha-Hydroxyethyl)thiamine diphosphate:lipoamide (EC 1.2.4.1), encoded by Latilactobacillus_curvatus_ELA204100__testmultiplegenomes.RAST.CDS.758 and Latilactobacillus_curvatus_ELA204100__testmultiplegenomes.RAST.CDS.759.
- CoA + S-Acetyldihydrolipoamide => Acetyl-CoA + Dihydrolipoamide in the cytosol_0. acetyl-CoA:enzyme N6-(dihydrolipoyl)lysine S-acetyltransferase (EC 2.3.1.12), encoded by Latilactobacillus_curvatus_ELA204100__testmultiplegenomes.RAST.CDS.757.
- Glyceraldehyde3-phosphate <=> Glycerone-phosphate in the cytosol_0. D glyceraldehyde 3 phosphate aldose ketose isomerase (EC 5.3.1.1), encoded by Latilactobacillus_curvatus_ELA204100__testmultiplegenomes.RAST.CDS.966.
- 2-Phospho-D-glycerate <=> 3-Phosphoglycerate in the cytosol_0. 2-Phospho-D-glycerate 2,3-phosphomutase (EC 5.4.2.1, 5.4.2.11, 5.4.2.12), encoded by Latilactobacillus_curvatus_ELA204100__testmultiplegenomes.RAST.CDS.1285 or Latilactobacillus_curvatus_ELA204100__testmultiplegenomes.RAST.CDS.1456.
- NAD + Ethanol <=> NADH + H+ + Acetaldehyde in the cytosol_0. Ethanol:NAD+ oxidoreductase (EC 1.1.1.1, 1.1.1.71), encoded by Latilactobacillus_curvatus_ELA204100__testmultiplegenomes.RAST.CDS.1151 or Latilactobacillus_curvatus_ELA204100__testmultiplegenomes.RAST.CDS.593 or Latilactobacillus_curvatus_ELA204100__testmultiplegenomes.RAST.CDS.992.
- 2-Phospho-D-glycerate <=> H2O + Phosphoenolpyruvate in the cytosol_0. 2 phospho D glycerate hydro lyase phosphoenolpyruvate forming (EC 4.2.1.11), encoded by Latilactobacillus_curvatus_ELA204100__testmultiplegenomes.RAST.CDS.965.
- ADP + Phosphoenolpyruvate + H+ => ATP + Pyruvate in the cytosol_0. ATP pyruvate 2 O phosphotransferase (EC 2.7.1.40), encoded by Latilactobacillus_curvatus_ELA204100__testmultiplegenomes.RAST.CDS.698.
- H2O + Salicin-6P => beta-D-Glucose 6-phosphate + Saligenin in the cytosol_0. Salicin 6-phosphate glucohydrolase (EC 3.2.1.86), encoded by Latilactobacillus_curvatus_ELA204100__testmultiplegenomes.RAST.CDS.1792 or Latilactobacillus_curvatus_ELA204100__testmultiplegenomes.RAST.CDS.1821 or Latilactobacillus_curvatus_ELA204100__testmultiplegenomes.RAST.CDS.1682 or Latilactobacillus_curvatus_ELA204100__testmultiplegenomes.RAST.CDS.69.
- beta-D-Glucose 6-phosphate <=> D-fructose-6-phosphate in the cytosol_0. beta-D-Glucose 6-phosphate ketol-isomerase (EC 5.3.1.9), encoded by Latilactobacillus_curvatus_ELA204100__testmultiplegenomes.RAST.CDS.407.
- H2O + Arbutin-6P => Quinol + beta-D-Glucose 6-phosphate in the cytosol_0. Arbutin 6-phosphate glucohydrolase (EC 3.2.1.86), encoded by Latilactobacillus_curvatus_ELA204100__testmultiplegenomes.RAST.CDS.69 or Latilactobacillus_curvatus_ELA204100__testmultiplegenomes.RAST.CDS.1682 or Latilactobacillus_curvatus_ELA204100__testmultiplegenomes.RAST.CDS.1792 or Latilactobacillus_curvatus_ELA204100__testmultiplegenomes.RAST.CDS.1821.
- D-Glucose <=> beta-D-Glucose in the cytosol_0. D glucose 1 epimerase (EC 5.1.3.3), encoded by Latilactobacillus_curvatus_ELA204100__testmultiplegenomes.RAST.CDS.803.

Genes: Latilactobacillus_curvatus_ELA204100__testmultiplegenomes.RAST.CDS.758, Latilactobacillus_curvatus_ELA204100__testmultiplegenomes.RAST.CDS.759, Latilactobacillus_curvatus_ELA204100__testmultiplegenomes.RAST.CDS.698, Latilactobacillus_curvatus_ELA204100__testmultiplegenomes.RAST.CDS.968, Latilactobacillus_curvatus_ELA204100__testmultiplegenomes.RAST.CDS.407, Latilactobacillus_curvatus_ELA204100__testmultiplegenomes.RAST.CDS.1941, Latilactobacillus_curvatus_ELA204100__testmultiplegenomes.RAST.CDS.966, Latilactobacillus_curvatus_ELA204100__testmultiplegenomes.RAST.CDS.757, Latilactobacillus_curvatus_ELA204100__testmultiplegenomes.RAST.CDS.967, Latilactobacillus_curvatus_ELA204100__testmultiplegenomes.RAST.CDS.1285, Latilactobacillus_curvatus_ELA204100__testmultiplegenomes.RAST.CDS.1456, Latilactobacillus_curvatus_ELA204100__testmultiplegenomes.RAST.CDS.1151, Latilactobacillus_curvatus_ELA204100__testmultiplegenomes.RAST.CDS.593, Latilactobacillus_curvatus_ELA204100__testmultiplegenomes.RAST.CDS.992, Latilactobacillus_curvatus_ELA204100__testmultiplegenomes.RAST.CDS.652, Latilactobacillus_curvatus_ELA204100__testmultiplegenomes.RAST.CDS.965, Latilactobacillus_curvatus_ELA204100__testmultiplegenomes.RAST.CDS.1792, Latilactobacillus_curvatus_ELA204100__testmultiplegenomes.RAST.CDS.1821, Latilactobacillus_curvatus_ELA204100__testmultiplegenomes.RAST.CDS.1682, Latilactobacillus_curvatus_ELA204100__testmultiplegenomes.RAST.CDS.69, Latilactobacillus_curvatus_ELA204100__testmultiplegenomes.RAST.CDS.803

Subsystem: Glycolysis / Gluconeogenesis